Peptide metabolism in Staphylococcus aureus B40723
Subsystem of AGORA2 Staphylococcus aureus B40723, a genome-scale metabolic model of Staphylococcus aureus B40723, version 2.01. It holds 18 reactions and 3 genes.

- L-alanyl-L-aspartate + Water <=> L-alanine + L-aspartate in the cytosol. Hydrolysis of L-alanyl-L-aspartate (EC 3.4.11.23), encoded by U1G_RS06235 or U1G_RS12860 or U1G_RS15745.
- L-alanyl-L-glutamine + Water <=> L-alanine + L-glutamine in the cytosol. Hydrolysis of L-alanyl-L-glutamine (EC 3.4.11.23), encoded by U1G_RS06235 or U1G_RS12860 or U1G_RS15745.
- L-alanyl-L-glutamate + Water <=> L-alanine + L-glutamate in the cytosol. Hydrolysis of L-alanyl-L-glutamate (EC 3.4.11.23), encoded by U1G_RS06235 or U1G_RS12860 or U1G_RS15745.
- L-alanylglycine + Water <=> L-alanine + Glycine in the cytosol. Hydrolysis of L-alanylglycine (EC 3.4.11.23), encoded by U1G_RS06235 or U1G_RS12860 or U1G_RS15745.
- L-alanyl-L-histidine + Water <=> L-alanine + L-histidine in the cytosol. Hydrolysis of L-alanyl-L-histidine (EC 3.4.11.23), encoded by U1G_RS06235 or U1G_RS12860 or U1G_RS15745.
- L-alanyl-L-leucine + Water <=> L-alanine + L-leucine in the cytosol. Hydrolysis of L-alanyl-L-leucine (EC 3.4.11.23), encoded by U1G_RS06235 or U1G_RS12860 or U1G_RS15745.
- L-alanyl-L-threonine + Water <=> L-alanine + L-threonine in the cytosol. Hydrolysis of L-alanyl-L-threonine (EC 3.4.11.23), encoded by U1G_RS06235 or U1G_RS12860 or U1G_RS15745.
- Water + L-methionyl-L-alanine <=> L-alanine + L-methionine in the cytosol. Hydrolysis of L-methionyl-L-alanine (EC 3.4.11.23), encoded by U1G_RS06235 or U1G_RS12860 or U1G_RS15745.
- Glycyl-L-methionine + Water <=> Glycine + L-methionine in the cytosol. Hydrolysis of Glycyl-L-methionine (EC 3.4.11.23), encoded by U1G_RS06235 or U1G_RS12860 or U1G_RS15745.
- Glycyl-L-asparagine + Water <=> L-asparagine + Glycine in the cytosol. Hydrolysis of Glycyl-L-asparagine (EC 3.4.11.23), encoded by U1G_RS06235 or U1G_RS12860 or U1G_RS15745.
- Glycyl-L-aspartate + Water <=> L-aspartate + Glycine in the cytosol. Hydrolysis of Glycyl-L-aspartate (EC 3.4.11.23), encoded by U1G_RS06235 or U1G_RS12860 or U1G_RS15745.
- Glycyl-L-glutamine + Water <=> L-glutamine + Glycine in the cytosol. Hydrolysis of Glycyl-L-glutamine (EC 3.4.11.23), encoded by U1G_RS06235 or U1G_RS12860 or U1G_RS15745.
- Glycyl-L-glutamate + Water <=> L-glutamate + Glycine in the cytosol. Hydrolysis of Glycyl-L-glutamate (EC 3.4.11.23), encoded by U1G_RS06235 or U1G_RS12860 or U1G_RS15745.
- Glycylleucine + Water <=> Glycine + L-leucine in the cytosol. Hydrolysis of Glycylleucine (EC 3.4.11.2), encoded by U1G_RS06235 or U1G_RS12860 or U1G_RS15745.
- Glycylphenylalanine + Water <=> Glycine + L-phenylalanine in the cytosol. Hydrolysis of Glycylphenylalanine (EC 3.4.11.2), encoded by U1G_RS06235 or U1G_RS12860 or U1G_RS15745.
- Glycylproline + Water <=> Glycine + L-proline in the cytosol. Hydrolysis of Prolylglycine (EC 3.4.13.18), encoded by U1G_RS06235 or U1G_RS12860 or U1G_RS15745.
- Glycyl-L-tyrosine + Water <=> Glycine + L-tyrosine in the cytosol. Hydrolysis of Glycyl-L-tyrosine (EC 3.4.11.23), encoded by U1G_RS06235 or U1G_RS12860 or U1G_RS15745.
- Gly-Cys + Water => L-cysteine + Glycine in the cytosol. Gly-Cys aminopeptidase, encoded by U1G_RS06235 or U1G_RS12860 or U1G_RS15745.